One subsystem of AGORA2 Pseudomonas aeruginosa PACS2, a genome-scale metabolic model of Pseudomonas aeruginosa PACS2, version 2.01: 3 reactions and 2 genes.
Reactions are grouped by the subsystem they have in other AGORA2 strains.

reaction | equation | compartment | EC | gene rule | PMID
magnesium-protoporphyrin-IX 13-monomethyl ester,NADPH:oxygen oxidoreductase (hydroxylating) | H+ + Mg-Protoporphyrin IX 13-monomethyl ester + NADPH + O2 -> H2O + 13(1)-Hydroxy-Mg-protoporphyrin IX 13-monomethyl ester + NADP+ | cytoplasm | - | WP_003087250.1 or WP_009876356.1 | -
magnesium-protoporphyrin-IX 13-monomethyl ester,NADPH:oxygen oxidoreductase (hydroxylating) | H+ + 13(1)-Hydroxy-Mg-protoporphyrin IX 13-monomethyl ester + NADPH + O2 -> 2 H2O + NADP+ + 13(1)-Oxo-Mg-protoporphyrin IX 13-monomethyl ester | cytoplasm | - | WP_009876356.1 or WP_003087250.1 | -
magnesium-protoporphyrin-IX 13-monomethyl ester,NADPH:oxygen oxidoreductase (hydroxylating) | H+ + NADPH + O2 + 13(1)-Oxo-Mg-protoporphyrin IX 13-monomethyl ester -> Divinylprotochlorophyllide + 2 H2O + NADP+ | cytoplasm | - | WP_003087250.1 or WP_009876356.1 | -

Subsystem: Porphyrin and chlorophyll metabolism